Phosphonate and phosphinate metabolism - Marinobacter sp. RI1
KEGG pathway mrx00440
Organism: Marinobacter sp. RI1 (Prokaryotes > Bacteria > other Gammaproteobacteria > Marinobacter)
Derived from the reference map by orthology, which does not show that the pathway is active here.
Only part of this genome's gene assignments is listed here.
Class: Metabolism > Metabolism of other amino acids

Reactions:
  N-Monomethyl-2-aminoethylphosphonate => Phosphonoacetaldehyde. N-Monomethyl-2-aminoethylphosphonate + Acceptor + H2O <=> Phosphonoacetaldehyde + Methylamine + Reduced acceptor (R13438, EC 1.5.99.16). Catalysed by 2-(methylaminoethyl)phosphonate dehydrogenase (acceptor): MspRI1_29330.
